blankName (saracardoso/Metabolic_Models): Biopterin metabolism
Organism: Homo sapiens
27 reactions and 12 genes.

1. MAR04160, EC 3.5.4.16
   GTP + H2O -> 6-[(1S,2R)-1,2-dihydroxy-3-triphosphooxypropyl]-7,8-dihydropterin + formate + H+  (cytosol)
   Genes: GCH1
   Evidence: PMID 10727395

2. MAR04163, EC 4.2.3.12
   6-[(1S,2R)-1,2-dihydroxy-3-triphosphooxypropyl]-7,8-dihydropterin -> 6-pyruvoyltetrahydropterin + triphosphate  (cytosol)
   Genes: PTS
   Evidence: PMID 7493990

3. MAR04165, EC 1.1.1.153
   6-pyruvoyltetrahydropterin + 2 H+ + 2 NADPH <-> 2 NADP+ + tetrahydrobiopterin  (cytosol)
   Genes: SPR

4. MAR04523, EC 1.5.1.34
   dihydrobiopterin + H+ + NADPH <-> NADP+ + tetrahydrobiopterin  (cytosol)
   Genes: QDPR
   Evidence: PMID 7317032

5. L-Tryptophan, Tetrahydrobiopterin:Oxygen Oxidoreductase (5-Hydroxylating) (MAR02119), EC 1.14.16.4
   O2 + tetrahydrobiopterin + tryptophan -> 5-hydroxy-L-tryptophan + dihydrobiopterin + H2O  (cytosol)
   Genes: TPH1 or TPH2 Closed in the default model.

6. MAR08740
   5-methyl-THF + dihydrobiopterin -> 5,10-methylene-THF + H+ + tetrahydrobiopterin  (cytosol) Closed in the default model.

7. MAR04166, EC 1.1.1.153, 1.1.1.220
   6-pyruvoyltetrahydropterin + H+ + NADPH -> 6-lactoyl-5,6,7,8-tetrahydropterin + NADP+  (cytosol)
   Genes: SPR
   Evidence: PMID 1883349, 2511841 Closed in the default model.

8. MAR04167, EC 1.1.1.153
   6-lactoyl-5,6,7,8-tetrahydropterin + H+ + NADPH -> NADP+ + tetrahydrobiopterin  (cytosol)
   Genes: SPR
   Evidence: PMID 1883349 Closed in the default model.

9. MAR04816, EC 3.1.3.1
   6-[(1S,2R)-1,2-dihydroxy-3-triphosphooxypropyl]-7,8-dihydropterin + 3 H2O -> dihydroneopterin + 2 H+ + 3 Pi  (cytosol)
   Genes: ALPL or ALPP or ALPG or ALPI
   Evidence: PMID 1730777

10. MAR04817, EC 3.5.4.16
   2,5-diamino-6-(5-triphosphoryl-3,4-trihydroxy-2-oxopentyl)-amino-4-oxopyrimidine <-> 6-[(1S,2R)-1,2-dihydroxy-3-triphosphooxypropyl]-7,8-dihydropterin + H2O  (cytosol)
   Genes: GCH1
   Evidence: PMID 10727395

11. MAR04833, EC 3.5.4.16
   2,5-diaminopyrimidine nucleoside triphosphate + formate + H+ <-> formamidopyrimidine nucleoside triphosphate + H2O  (cytosol)
   Genes: GCH1
   Evidence: PMID 10727395

12. MAR04162, EC 3.5.4.16
   GTP + H2O -> 6-[(1S,2R)-1,2-dihydroxy-3-triphosphooxypropyl]-7,8-dihydropterin + formate + H+  (nucleus)
   Genes: GCH1
   Evidence: PMID 10727395

13. MAR04818, EC 3.5.4.16
   2,5-diamino-6-(5-triphosphoryl-3,4-trihydroxy-2-oxopentyl)-amino-4-oxopyrimidine <-> 6-[(1S,2R)-1,2-dihydroxy-3-triphosphooxypropyl]-7,8-dihydropterin + H2O  (nucleus)
   Genes: GCH1
   Evidence: PMID 10727395

14. MAR08738, EC 4.2.3.12
   6-[(1S,2R)-1,2-dihydroxy-3-triphosphooxypropyl]-7,8-dihydropterin -> 6-pyruvoyltetrahydropterin + triphosphate  (nucleus)
   Genes: PTS

15. MAR08739, EC 1.1.1.153
   6-pyruvoyltetrahydropterin + 2 H+ + 2 NADPH -> 2 NADP+ + tetrahydrobiopterin  (nucleus)
   Genes: SPR

16. MAR04834, EC 3.5.4.16
   2,5-diaminopyrimidine nucleoside triphosphate + formate + H+ <-> formamidopyrimidine nucleoside triphosphate + H2O  (nucleus)
   Genes: GCH1
   Evidence: PMID 10727395

17. MAR04169, EC 3.5.4.16
   GTP + H2O -> formamidopyrimidine nucleoside triphosphate  (cytosol)
   Genes: GCH1
   Evidence: PMID 10727395

18. MAR04170, EC 3.5.4.16
   GTP + H2O -> formamidopyrimidine nucleoside triphosphate  (nucleus)
   Genes: GCH1
   Evidence: PMID 10727395

19. MAR04539, EC 4.2.1.96
   4alpha-hydroxytetrahydrobiopterin <-> H2O + O2-4a-cyclic-tetrahydrobiopterin  (cytosol)
   Genes: PCBD2 or PCBD1
   Evidence: PMID 10727395, 8921004, 10727395, 10727395, 10727395

20. MAR04541, EC 4.2.1.96
   O2-4a-cyclic-tetrahydrobiopterin <-> quinonoid dihydrobiopterin  (cytosol)
   Genes: PCBD2 or PCBD1

21. MAR04543, EC 4.2.1.96
   4alpha-hydroxytetrahydrobiopterin <-> H2O + quinonoid dihydrobiopterin  (cytosol)
   Genes: PCBD2 or PCBD1
   Evidence: PMID 1988938, 1355046, 10727395

22. MAR04540, EC 4.2.1.96
   4alpha-hydroxytetrahydrobiopterin <-> H2O + O2-4a-cyclic-tetrahydrobiopterin  (nucleus)
   Genes: PCBD2 or PCBD1
   Evidence: PMID 10727395, 8921004, 10727395, 10727395, 10727395

23. MAR04542, EC 4.2.1.96
   O2-4a-cyclic-tetrahydrobiopterin <-> quinonoid dihydrobiopterin  (nucleus)
   Genes: PCBD2 or PCBD1
   Evidence: PMID 8921004

24. MAR04544, EC 4.2.1.96
   4alpha-hydroxytetrahydrobiopterin <-> H2O + quinonoid dihydrobiopterin  (nucleus)
   Genes: PCBD2 or PCBD1
   Evidence: PMID 1988938, 1355046, 10727395

25. MAR04835, EC 3.5.4.16
   2,5-diamino-6-(5-triphosphoryl-3,4-trihydroxy-2-oxopentyl)-amino-4-oxopyrimidine <-> 2,5-diaminopyrimidine nucleoside triphosphate  (cytosol)
   Genes: GCH1
   Evidence: PMID 10727395

26. MAR04836, EC 3.5.4.16
   2,5-diamino-6-(5-triphosphoryl-3,4-trihydroxy-2-oxopentyl)-amino-4-oxopyrimidine <-> 2,5-diaminopyrimidine nucleoside triphosphate  (nucleus)
   Genes: GCH1
   Evidence: PMID 10727395

27. MAR08538, EC 4.2.1.96
   4alpha-hydroxytetrahydrobiopterin -> dihydrobiopterin + H2O  (cytosol)
   Genes: PCBD2 or PCBD1

Genes: GCH1, PTS, SPR, QDPR, PCBD2, PCBD1, ALPL, ALPP, ALPG, ALPI, TPH1, TPH2